KBase model GCF_001187595.1: Glycine, serine and threonine metabolism
Organism: Anoxybacillus gonensis
21 reactions and 25 genes.
The model file names no subsystems; reactions are grouped by the subsystem or pathway that their identifiers have in BiGG, VMH, KEGG or MetaCyc, so a group may be only a fragment of its pathway.

- ATP + L-Aspartate <-> ADP + 4-Phospho-L-aspartate in the cytosol. ATP:L-aspartate 4-phosphotransferase (EC 2.7.2.4), encoded by AFK25_RS13535 and AFK25_RS05935.
- NADPH + H+ + 4-Phospho-L-aspartate -> NADP + Phosphate + L-Aspartate4-semialdehyde in the cytosol. L-Aspartate-4-semialdehyde:NADP+ oxidoreductase (phosphorylating) (EC 1.2.1.11), encoded by AFK25_RS05930.
- NAD + L-Homoserine <-> NADH + H+ + L-Aspartate4-semialdehyde in the cytosol. L-Homoserine:NAD+ oxidoreductase (EC 1.1.1.3), encoded by AFK25_RS12605.
- NADP + L-Homoserine <-> NADPH + H+ + L-Aspartate4-semialdehyde in the cytosol. L-Homoserine:NADP+ oxidoreductase (EC 1.1.1.3), encoded by AFK25_RS12605.
- ATP + Glycerate <-> ADP + H+ + 3-Phosphoglycerate in the cytosol. ATP:(R)-glycerate 3-phosphotransferase (EC 2.7.1.31), encoded by AFK25_RS08615.
- NAD + 3-Phosphoglycerate <-> NADH + H+ + 3-Phosphonooxypyruvate in the cytosol. 3-Phospho-D-glycerate:NAD+ 2-oxidoreductase (EC 1.1.1.95), encoded by AFK25_RS09125.
- 2-Oxoglutarate + phosphoserine <-> L-Glutamate + 3-Phosphonooxypyruvate in the cytosol. 3-Phosphoserine:2-oxoglutarate aminotransferase (EC 2.6.1.52), encoded by AFK25_RS02790.
- NADP + Glycerate <-> NADPH + H+ + Hydroxypyruvate in the cytosol. D-Glycerate:NADP+ 2-oxidoreductase (EC 1.1.1.79, 1.1.1.81), encoded by AFK25_RS12610.
- NAD + Glycerate <-> NADH + H+ + Hydroxypyruvate in the cytosol. D-Glycerate:NAD+ 2-oxidoreductase (EC 1.1.1.26, 1.1.1.29, 1.1.1.81), encoded by AFK25_RS12610.
- ATP + L-Homoserine <-> ADP + H+ + O-Phospho-L-homoserine in the cytosol. ATP:L-homoserine O-phosphotransferase (EC 2.7.1.39), encoded by AFK25_RS12595.
- H2O + O-Phospho-L-homoserine -> Phosphate + L-Threonine in the cytosol. O-phospho-L-homoserine phosphate-lyase (adding water;L-threonine-forming) (EC 4.2.3.1, 4.2.99.2), encoded by AFK25_RS12600.
- L-Threonine -> NH3 + 2-Oxobutyrate in the cytosol. L-threonine ammonia-lyase (2-oxobutanoate-forming) (EC 4.3.1.19), encoded by AFK25_RS07525 or AFK25_RS07150.
- L-Threonine <-> Glycine + Acetaldehyde in the cytosol. L-threonine acetaldehyde-lyase (glycine-forming) (EC 4.1.2.5), encoded by AFK25_RS09285.
- H2O + Glycine + 5-10-Methylenetetrahydrofolate <-> L-Serine + Tetrahydrofolate in the cytosol. 5,10-Methylenetetrahydrofolate:glycine hydroxymethyltransferase (EC 2.1.2.1), encoded by AFK25_RS13865.
- L-Serine -> NH3 + Pyruvate in the cytosol. L-serine ammonia-lyase (EC 4.2.1.13, 4.3.1.17, 4.3.1.19), encoded by AFK25_RS05470 and AFK25_RS05465.
- L-Serine + Indoleglycerol phosphate -> H2O + L-Tryptophan + Glyceraldehyde3-phosphate in the cytosol. L-serine hydro-lyase [adding 1-C-(indol-3-yl)glycerol 3-phosphate; L-tryptophan and glyceraldehyde-3-phosphate-forming] (EC 4.2.1.20), encoded by AFK25_RS08865 and AFK25_RS08060 and AFK25_RS08860.
- Tetrahydrofolate + S-Aminomethyldihydrolipoylprotein -> NH3 + 5-10-Methylenetetrahydrofolate + Dihydrolipolprotein in the cytosol. S-aminomethyldihydrolipoylprotein:(6S)-tetrahydrofolate aminomethyltransferase (ammonia-forming) (EC 2.1.2.10), encoded by AFK25_RS09960 and AFK25_RS12770.
- NAD + Dihydrolipolprotein <-> NADH + H+ + Lipoylprotein in the cytosol. dihydrolipoylprotein:NAD+ oxidoreductase (EC 1.8.1.4), encoded by AFK25_RS12770 or (AFK25_RS09950 and AFK25_RS09955 and AFK25_RS12770).
- Glycine + H+ + Lipoylprotein -> CO2 + S-Aminomethyldihydrolipoylprotein in the cytosol. glycine:lipoylprotein oxidoreductase (decarboxylating and acceptor-aminomethylating) (EC 1.4.4.2), encoded by AFK25_RS09950 or AFK25_RS09955.
- H2O + O2 + Glycine -> NH3 + H2O2 + Glyoxalate in the cytosol. glycine:oxygen oxidoreductase (deaminating) (EC 1.4.3.19, 1.4.3.2, 1.4.3.3), encoded by AFK25_RS02690.
- H2O + Cystathionine -> NH3 + L-Cysteine + 2-Oxobutyrate in the cytosol. L-cystathionine cysteine-lyase (deaminating; 2-oxobutanoate-forming) (EC 4.4.1.1), encoded by AFK25_RS10585.

Genes: AFK25_RS05470, AFK25_RS05465, AFK25_RS12770, AFK25_RS09950, AFK25_RS09955, AFK25_RS13535, AFK25_RS05935, AFK25_RS08615, AFK25_RS13865, AFK25_RS02690, AFK25_RS12605, AFK25_RS05930, AFK25_RS07525, AFK25_RS07150, AFK25_RS12610, AFK25_RS12595, AFK25_RS12600, AFK25_RS09125, AFK25_RS09960, AFK25_RS10585, AFK25_RS09285, AFK25_RS08865, AFK25_RS08060, AFK25_RS08860, AFK25_RS02790